A KEGG organism pathway
Organism: Mycobacterium tuberculosis Haarlem (Prokaryotes > Bacteria > Actinomycetota > Mycobacterium)
The steps and any description are KEGG's general ones. This genome's genes are matched to them by orthology.

Reaction sequence 1 (genes listed for only part of it)
Step 1: Palmitoyl-CoA => trans-Hexadec-2-enoyl-CoA. Palmitoyl-CoA + FAD <=> trans-Hexadec-2-enoyl-CoA + FADH2 (R01279, EC 1.3.8.7, 1.3.8.8). Catalysed by acyl-CoA dehydrogenase: TBHG_00961, TBHG_00131, TBHG_00154, TBHG_00231, TBHG_03071; long-chain-acyl-CoA dehydrogenase: TBHG_02657.
Step 2: trans-Hexadec-2-enoyl-CoA <=> (S)-3-Hydroxyhexadecanoyl-CoA. (S)-3-Hydroxyhexadecanoyl-CoA <=> trans-Hexadec-2-enoyl-CoA + H2O (R04738, EC 4.2.1.17). Catalysed by enoyl-CoA hydratase: TBHG_01054, TBHG_02423, TBHG_01450, TBHG_02968; 3-hydroxyacyl-CoA dehydrogenase / enoyl-CoA hydratase / 3-hydroxybutyryl-CoA epimerase: TBHG_00848.
Step 3: (S)-3-Hydroxyhexadecanoyl-CoA <=> 3-Oxopalmitoyl-CoA. (S)-3-Hydroxyhexadecanoyl-CoA + NAD+ <=> 3-Oxopalmitoyl-CoA + NADH + H+ (R04737, EC 1.1.1.35). Catalysed by 3-hydroxyacyl-CoA dehydrogenase / enoyl-CoA hydratase / 3-hydroxybutyryl-CoA epimerase: TBHG_00848.
Step 4: 3-Oxopalmitoyl-CoA <=> Tetradecanoyl-CoA + Acetyl-CoA. Tetradecanoyl-CoA + Acetyl-CoA <=> CoA + 3-Oxopalmitoyl-CoA (R03991, EC 2.3.1.16). Catalysed by acetyl-CoA acyltransferase: TBHG_02722.
Step 5: Tetradecanoyl-CoA => trans-Tetradec-2-enoyl-CoA. Tetradecanoyl-CoA + FAD <=> trans-Tetradec-2-enoyl-CoA + FADH2 (R03990, EC 1.3.8.7, 1.3.8.8). Catalysed by acyl-CoA dehydrogenase: TBHG_00961, TBHG_00131, TBHG_00154, TBHG_00231, TBHG_03071; long-chain-acyl-CoA dehydrogenase: TBHG_02657.
Step 6: trans-Tetradec-2-enoyl-CoA <=> (S)-3-Hydroxytetradecanoyl-CoA. (S)-3-Hydroxytetradecanoyl-CoA <=> trans-Tetradec-2-enoyl-CoA + H2O (R04740, EC 4.2.1.17). Catalysed by enoyl-CoA hydratase: TBHG_01054, TBHG_02423, TBHG_01450, TBHG_02968; 3-hydroxyacyl-CoA dehydrogenase / enoyl-CoA hydratase / 3-hydroxybutyryl-CoA epimerase: TBHG_00848.
Step 7: (S)-3-Hydroxytetradecanoyl-CoA <=> 3-Oxotetradecanoyl-CoA. (S)-3-Hydroxytetradecanoyl-CoA + NAD+ <=> 3-Oxotetradecanoyl-CoA + NADH (R04739, EC 1.1.1.35). Catalysed by 3-hydroxyacyl-CoA dehydrogenase / enoyl-CoA hydratase / 3-hydroxybutyryl-CoA epimerase: TBHG_00848.
Step 8: 3-Oxotetradecanoyl-CoA <=> Lauroyl-CoA + Acetyl-CoA. Lauroyl-CoA + Acetyl-CoA <=> CoA + 3-Oxotetradecanoyl-CoA (R03858, EC 2.3.1.16). Catalysed by acetyl-CoA acyltransferase: TBHG_02722.
Step 9: Lauroyl-CoA => 2-trans-Dodecenoyl-CoA. Lauroyl-CoA + FAD <=> 2-trans-Dodecenoyl-CoA + FADH2 (R03857, EC 1.3.8.7, 1.3.8.8). Catalysed by acyl-CoA dehydrogenase: TBHG_00961, TBHG_00131, TBHG_00154, TBHG_00231, TBHG_03071; long-chain-acyl-CoA dehydrogenase: TBHG_02657.
Step 10: 2-trans-Dodecenoyl-CoA <=> (S)-3-Hydroxydodecanoyl-CoA. (S)-3-Hydroxydodecanoyl-CoA <=> 2-trans-Dodecenoyl-CoA + H2O (R04170, EC 4.2.1.17). Catalysed by enoyl-CoA hydratase: TBHG_01054, TBHG_02423, TBHG_01450, TBHG_02968; 3-hydroxyacyl-CoA dehydrogenase / enoyl-CoA hydratase / 3-hydroxybutyryl-CoA epimerase: TBHG_00848.
Step 11: (S)-3-Hydroxydodecanoyl-CoA <=> 3-Oxododecanoyl-CoA. (S)-3-Hydroxydodecanoyl-CoA + NAD+ <=> 3-Oxododecanoyl-CoA + NADH + H+ (R04741, EC 1.1.1.35). Catalysed by 3-hydroxyacyl-CoA dehydrogenase / enoyl-CoA hydratase / 3-hydroxybutyryl-CoA epimerase: TBHG_00848.
Step 12: 3-Oxododecanoyl-CoA <=> Decanoyl-CoA + Acetyl-CoA. Decanoyl-CoA + Acetyl-CoA <=> CoA + 3-Oxododecanoyl-CoA (R04742, EC 2.3.1.16). Catalysed by acetyl-CoA acyltransferase: TBHG_02722.
Step 13: Decanoyl-CoA => trans-Dec-2-enoyl-CoA. Decanoyl-CoA + FAD <=> trans-Dec-2-enoyl-CoA + FADH2 (R04754, EC 1.3.8.7, 1.3.8.8). Catalysed by acyl-CoA dehydrogenase: TBHG_00961, TBHG_00131, TBHG_00154, TBHG_00231, TBHG_03071; long-chain-acyl-CoA dehydrogenase: TBHG_02657.
Step 14: trans-Dec-2-enoyl-CoA <=> (S)-Hydroxydecanoyl-CoA. (S)-Hydroxydecanoyl-CoA <=> trans-Dec-2-enoyl-CoA + H2O (R04744, EC 4.2.1.17). Catalysed by enoyl-CoA hydratase: TBHG_01054, TBHG_02423, TBHG_01450, TBHG_02968; 3-hydroxyacyl-CoA dehydrogenase / enoyl-CoA hydratase / 3-hydroxybutyryl-CoA epimerase: TBHG_00848.
Step 15: (S)-Hydroxydecanoyl-CoA <=> 3-Oxodecanoyl-CoA. Reaction R04743. No gene is listed for this step.
Step 16: 3-Oxodecanoyl-CoA <=> Octanoyl-CoA + Acetyl-CoA. Octanoyl-CoA + Acetyl-CoA <=> CoA + 3-Oxodecanoyl-CoA (R03778, EC 2.3.1.16). Catalysed by acetyl-CoA acyltransferase: TBHG_02722.
Step 17: Octanoyl-CoA => trans-Oct-2-enoyl-CoA. Octanoyl-CoA + FAD <=> trans-Oct-2-enoyl-CoA + FADH2 (R03777, EC 1.3.8.7, 1.3.8.8). Catalysed by acyl-CoA dehydrogenase: TBHG_00961, TBHG_00131, TBHG_00154, TBHG_00231, TBHG_03071; long-chain-acyl-CoA dehydrogenase: TBHG_02657.
Step 18: trans-Oct-2-enoyl-CoA <=> (S)-3-Hydroxyoctanoyl-CoA. (S)-3-Hydroxyoctanoyl-CoA <=> trans-Oct-2-enoyl-CoA + H2O (R04746, EC 4.2.1.17). Catalysed by enoyl-CoA hydratase: TBHG_01054, TBHG_02423, TBHG_01450, TBHG_02968; 3-hydroxyacyl-CoA dehydrogenase / enoyl-CoA hydratase / 3-hydroxybutyryl-CoA epimerase: TBHG_00848.
Step 19: (S)-3-Hydroxyoctanoyl-CoA <=> 3-Oxooctanoyl-CoA. (S)-3-Hydroxyoctanoyl-CoA + NAD+ <=> 3-Oxooctanoyl-CoA + NADH + H+ (R04745, EC 1.1.1.35). Catalysed by 3-hydroxyacyl-CoA dehydrogenase / enoyl-CoA hydratase / 3-hydroxybutyryl-CoA epimerase: TBHG_00848.
Step 20: 3-Oxooctanoyl-CoA <=> Hexanoyl-CoA + Acetyl-CoA. Hexanoyl-CoA + Acetyl-CoA <=> CoA + 3-Oxooctanoyl-CoA (R04747, EC 2.3.1.16). Catalysed by acetyl-CoA acyltransferase: TBHG_02722.
Step 21: Hexanoyl-CoA => trans-Hex-2-enoyl-CoA. Hexanoyl-CoA + FAD <=> trans-Hex-2-enoyl-CoA + FADH2 (R04751, EC 1.3.8.7, 1.3.8.8). Catalysed by acyl-CoA dehydrogenase: TBHG_00961, TBHG_00131, TBHG_00154, TBHG_00231, TBHG_03071; long-chain-acyl-CoA dehydrogenase: TBHG_02657.
Step 22: trans-Hex-2-enoyl-CoA <=> (S)-Hydroxyhexanoyl-CoA. (S)-Hydroxyhexanoyl-CoA <=> trans-Hex-2-enoyl-CoA + H2O (R04749, EC 4.2.1.17). Catalysed by enoyl-CoA hydratase: TBHG_01054, TBHG_02423, TBHG_01450, TBHG_02968; 3-hydroxyacyl-CoA dehydrogenase / enoyl-CoA hydratase / 3-hydroxybutyryl-CoA epimerase: TBHG_00848.
Step 23: (S)-Hydroxyhexanoyl-CoA <=> 3-Oxohexanoyl-CoA. (S)-Hydroxyhexanoyl-CoA + NAD+ <=> 3-Oxohexanoyl-CoA + NADH + H+ (R04748, EC 1.1.1.35). Catalysed by 3-hydroxyacyl-CoA dehydrogenase / enoyl-CoA hydratase / 3-hydroxybutyryl-CoA epimerase: TBHG_00848.
Step 24: 3-Oxohexanoyl-CoA <=> Butanoyl-CoA + Acetyl-CoA. Acetyl-CoA + Butanoyl-CoA <=> CoA + 3-Oxohexanoyl-CoA (R01177, EC 2.3.1.16, 2.3.1.9). Catalysed by acetyl-CoA C-acetyltransferase: TBHG_03496, TBHG_03486, TBHG_01058, TBHG_01310, TBHG_01822, TBHG_00847, TBHG_00900, TBHG_00243; acetyl-CoA acyltransferase: TBHG_02722.
Step 25: Butanoyl-CoA => Crotonoyl-CoA. Butanoyl-CoA + FAD <=> FADH2 + Crotonoyl-CoA (R01175, EC 1.3.8.7). Catalysed by acyl-CoA dehydrogenase: TBHG_00961, TBHG_00131, TBHG_00154, TBHG_00231, TBHG_03071.
Step 26: Crotonoyl-CoA <=> (S)-3-Hydroxybutanoyl-CoA. (S)-3-Hydroxybutanoyl-CoA <=> Crotonoyl-CoA + H2O (R03026, EC 4.2.1.17). Catalysed by enoyl-CoA hydratase: TBHG_01054, TBHG_02423, TBHG_01450, TBHG_02968; 3-hydroxyacyl-CoA dehydrogenase / enoyl-CoA hydratase / 3-hydroxybutyryl-CoA epimerase: TBHG_00848.
Step 27: (S)-3-Hydroxybutanoyl-CoA <=> Acetoacetyl-CoA. (S)-3-Hydroxybutanoyl-CoA + NAD+ <=> Acetoacetyl-CoA + NADH + H+ (R01975, EC 1.1.1.35). Catalysed by 3-hydroxyacyl-CoA dehydrogenase / enoyl-CoA hydratase / 3-hydroxybutyryl-CoA epimerase: TBHG_00848.
Step 28: Acetoacetyl-CoA <=> Acetyl-CoA. 2 Acetyl-CoA <=> CoA + Acetoacetyl-CoA (R00238, EC 2.3.1.16, 2.3.1.9). Catalysed by acetyl-CoA C-acetyltransferase: TBHG_03496, TBHG_03486, TBHG_01058, TBHG_01310, TBHG_01822, TBHG_00847, TBHG_00900, TBHG_00243; acetyl-CoA acyltransferase: TBHG_02722.

Further reactions
- Hexadecanoic acid <=> Palmitoyl-CoA. ATP + Hexadecanoic acid + CoA <=> AMP + Palmitoyl-CoA + Diphosphate (R01280, EC 6.2.1.3). Catalysed by long-chain-fatty-acid---CoA ligase: TBHG_02139.
- (S)-3-Hydroxybutanoyl-CoA <=> (R)-3-Hydroxybutanoyl-CoA (R03276, EC 5.1.2.3). Catalysed by 3-hydroxyacyl-CoA dehydrogenase / enoyl-CoA hydratase / 3-hydroxybutyryl-CoA epimerase: TBHG_00848.
- Acyl-carrier protein + Long-chain fatty acid <=> Long-chain acyl-[acyl-carrier protein]. ATP + Long-chain fatty acid + Acyl-carrier protein <=> AMP + Diphosphate + Long-chain acyl-[acyl-carrier protein] (R01406, EC 6.2.1.20). Catalysed by long-chain-fatty-acid--[acyl-carrier-protein] ligase: TBHG_01332.
- Glutaryl-CoA => Crotonoyl-CoA. Glutaryl-CoA + FAD <=> FADH2 + Crotonoyl-CoA + CO2 (R02487, EC 1.3.8.6). Catalysed by glutaryl-CoA dehydrogenase: TBHG_00394.
- Primary alcohol <=> Aldehyde. Primary alcohol + NAD+ <=> Aldehyde + NADH + H+ (R00623, EC 1.1.1.1). Catalysed by alcohol dehydrogenase: TBHG_01512; S-(hydroxymethyl)glutathione dehydrogenase / alcohol dehydrogenase: TBHG_00753; alcohol dehydrogenase, propanol-preferring: TBHG_01817.
- Aldehyde <=> Fatty acid. Aldehyde + NAD+ + H2O <=> Fatty acid + NADH + H+ (R00631, EC 1.2.1.3). Catalysed by aldehyde dehydrogenase (NAD+): TBHG_00760, TBHG_00147, TBHG_00223.
- Fatty acid => omega-Hydroxy fatty acid. Fatty acid + Oxygen + 2 Reduced rubredoxin + 2 H+ <=> omega-Hydroxy fatty acid + 2 Oxidized rubredoxin + H2O (R01347, EC 1.14.15.3). Catalysed by alkane 1-monooxygenase: TBHG_03188.
- Oxidized rubredoxin => Reduced rubredoxin. 2 Reduced rubredoxin + NAD+ + H+ <=> 2 Oxidized rubredoxin + NADH (R02000, EC 1.18.1.3). Catalysed by 3-phenylpropionate/trans-cinnamate dioxygenase ferredoxin reductase component: TBHG_01824.
- Reduced rubredoxin + Alkane => Primary alcohol + Oxidized rubredoxin. Alkane + 2 Reduced rubredoxin + Oxygen + 2 H+ <=> 2 Oxidized rubredoxin + Primary alcohol + H2O (R02281, EC 1.14.15.3). Catalysed by alkane 1-monooxygenase: TBHG_03188.

This pathway is Fatty acid degradation - Mycobacterium tuberculosis Haarlem.
KEGG pathway mtul00071
Class: Metabolism > Lipid metabolism

Modules complete in this genome
- beta-Oxidation, acyl-CoA synthesis (M00086)
- beta-Oxidation (M00087)
